One subsystem of Escherichia coli str. K-12 substr. MG1655 (macsbio/efmviz), a genome-scale metabolic model of Escherichia coli: 494 reactions and 5 genes (part 1 of 4).

1. N-acetylmuramate transport via diffusion (extracellular to periplasm)
   N-Acetylmuramate [extracellular space] => N-Acetylmuramate [periplasm]
   Genes: ompN [b1377] or ompF [b0929] or ompC [b2215] or phoE [b0241]
   MetaNetX MNXR95279

2. AMP transport via diffusion (extracellular to periplasm)
   =>
   Genes: ompN [b1377] or phoE [b0241] or ompC [b2215] or ompF [b0929]
   MetaNetX MNXR95830

3. CMP transport via diffusion (extracellular to periplasm)
   CMP [extracellular space] => CMP [periplasm]
   Genes: ompN [b1377] or ompF [b0929] or phoE [b0241] or ompC [b2215]
   MetaNetX MNXR96806

4. CO2 transport via diffusion (extracellular to periplasm)
   =>
   Genes: ompC [b2215] or ompF [b0929] or ompN [b1377] or phoE [b0241]
   MetaNetX MNXR96810

5. Iron (II) transport via diffusion (extracellular to periplasm)
   =>
   Genes: ompF [b0929] or ompN [b1377] or phoE [b0241] or ompC [b2215]
   MetaNetX MNXR99505

6. GDP transport via diffusion (extracellular to periplasm)
   =>
   Genes: ompF [b0929] or ompN [b1377] or phoE [b0241] or ompC [b2215]
   MetaNetX MNXR100096

7. GTP transport via diffusion (extracellular to periplasm)
   =>
   Genes: ompN [b1377] or ompF [b0929] or phoE [b0241] or ompC [b2215]
   MetaNetX MNXR100462

8. Hydrogen peroxide transport via diffusion (external)
   Hydrogen peroxide [extracellular space] => Hydrogen peroxide [periplasm]
   Genes: ompF [b0929] or phoE [b0241] or ompN [b1377] or ompC [b2215]
   MetaNetX MNXR98640

9. Proton transport via diffusion (extracellular to periplasm)
   =>
   Genes: ompC [b2215] or ompF [b0929] or phoE [b0241] or ompN [b1377]
   MetaNetX MNXR100765

10. Sodium transport via diffusion (extracellular to periplasm)
   =>
   Genes: phoE [b0241] or ompN [b1377] or ompC [b2215] or ompF [b0929]
   MetaNetX MNXR101804

11. Ammonia transport via diffusion (extracellular to periplasm)
   =>
   Genes: ompN [b1377] or phoE [b0241] or ompC [b2215] or ompF [b0929]
   MetaNetX MNXR101950

12. Oxygen transport via diffusion (extracellular to periplasm)
   =>
   Genes: ompN [b1377] or ompF [b0929] or ompC [b2215] or phoE [b0241]
   MetaNetX MNXR102090

13. Phosphate transport via diffusion (extracellular to periplasm)
   =>
   Genes: ompN [b1377] or ompF [b0929] or ompC [b2215] or phoE [b0241]
   MetaNetX MNXR102871

14. AMP transport via diffusion (extracellular to periplasm)
   =>
   Genes: ompN [b1377] or phoE [b0241] or ompC [b2215] or ompF [b0929]
   MetaNetX MNXR95830

15. CMP transport via diffusion (extracellular to periplasm)
   CMP [periplasm] => CMP [extracellular space]
   Genes: ompN [b1377] or ompF [b0929] or phoE [b0241] or ompC [b2215]
   MetaNetX MNXR96806

16. CO2 transport via diffusion (extracellular to periplasm)
   =>
   Genes: ompC [b2215] or ompF [b0929] or ompN [b1377] or phoE [b0241]
   MetaNetX MNXR96810

17. Iron (II) transport via diffusion (extracellular to periplasm)
   =>
   Genes: ompF [b0929] or ompN [b1377] or phoE [b0241] or ompC [b2215]
   MetaNetX MNXR99505

18. GDP transport via diffusion (extracellular to periplasm)
   =>
   Genes: ompF [b0929] or ompN [b1377] or phoE [b0241] or ompC [b2215]
   MetaNetX MNXR100096

19. GTP transport via diffusion (extracellular to periplasm)
   =>
   Genes: ompN [b1377] or ompF [b0929] or phoE [b0241] or ompC [b2215]
   MetaNetX MNXR100462

20. Hydrogen peroxide transport via diffusion (external)
   Hydrogen peroxide [periplasm] => Hydrogen peroxide [extracellular space]
   Genes: ompF [b0929] or phoE [b0241] or ompN [b1377] or ompC [b2215]
   MetaNetX MNXR98640

21. Proton transport via diffusion (extracellular to periplasm)
   =>
   Genes: ompC [b2215] or ompF [b0929] or phoE [b0241] or ompN [b1377]
   MetaNetX MNXR100765

22. Sodium transport via diffusion (extracellular to periplasm)
   =>
   Genes: phoE [b0241] or ompN [b1377] or ompC [b2215] or ompF [b0929]
   MetaNetX MNXR101804

23. Ammonia transport via diffusion (extracellular to periplasm)
   =>
   Genes: ompN [b1377] or phoE [b0241] or ompC [b2215] or ompF [b0929]
   MetaNetX MNXR101950

24. Oxygen transport via diffusion (extracellular to periplasm)
   =>
   Genes: ompN [b1377] or ompF [b0929] or ompC [b2215] or phoE [b0241]
   MetaNetX MNXR102090

25. Phosphate transport via diffusion (extracellular to periplasm)
   =>
   Genes: ompN [b1377] or ompF [b0929] or ompC [b2215] or phoE [b0241]
   MetaNetX MNXR102871

26. (R)-Propane-1,2-diol transport via diffusion (extracellular to periplasm)
   (R)-Propane-1,2-diol [extracellular space] => (R)-Propane-1,2-diol [periplasm]
   Genes: ompC [b2215] or ompF [b0929] or ompN [b1377] or phoE [b0241]
   MetaNetX MNXR94683

27. (R)-Propane-1,2-diol transport via diffusion (extracellular to periplasm)
   (R)-Propane-1,2-diol [periplasm] => (R)-Propane-1,2-diol [extracellular space]
   Genes: ompC [b2215] or ompF [b0929] or ompN [b1377] or phoE [b0241]
   MetaNetX MNXR94683

28. (S)-Propane-1,2-diol transport via diffusion (extracellular to periplasm)
   (S)-Propane-1,2-diol [extracellular space] => (S)-Propane-1,2-diol [periplasm]
   Genes: ompC [b2215] or ompF [b0929] or ompN [b1377] or phoE [b0241]
   MetaNetX MNXR94684

29. (S)-Propane-1,2-diol transport via diffusion (extracellular to periplasm)
   (S)-Propane-1,2-diol [periplasm] => (S)-Propane-1,2-diol [extracellular space]
   Genes: ompC [b2215] or ompF [b0929] or ompN [b1377] or phoE [b0241]
   MetaNetX MNXR94684

30. 23cAMP transport via diffusion (extracellular to periplasm)
   2',3'-Cyclic AMP [extracellular space] => 2',3'-Cyclic AMP [periplasm]
   Genes: phoE [b0241] or ompC [b2215] or ompN [b1377] or ompF [b0929]
   MetaNetX MNXR94718

31. 23cAMP transport via diffusion (extracellular to periplasm)
   2',3'-Cyclic AMP [periplasm] => 2',3'-Cyclic AMP [extracellular space]
   Genes: phoE [b0241] or ompC [b2215] or ompN [b1377] or ompF [b0929]
   MetaNetX MNXR94718

32. 23cCMP transport via diffusion (extracellular to periplasm)
   2',3'-Cyclic CMP [extracellular space] => 2',3'-Cyclic CMP [periplasm]
   Genes: ompN [b1377] or ompF [b0929] or phoE [b0241] or ompC [b2215]
   MetaNetX MNXR94720

33. 23cCMP transport via diffusion (extracellular to periplasm)
   2',3'-Cyclic CMP [periplasm] => 2',3'-Cyclic CMP [extracellular space]
   Genes: ompN [b1377] or ompF [b0929] or phoE [b0241] or ompC [b2215]
   MetaNetX MNXR94720

34. 23cGMP transport via diffusion (extracellular to periplasm)
   2',3'-Cyclic GMP [extracellular space] => 2',3'-Cyclic GMP [periplasm]
   Genes: ompN [b1377] or phoE [b0241] or ompC [b2215] or ompF [b0929]
   MetaNetX MNXR94721

35. 23cGMP transport via diffusion (extracellular to periplasm)
   2',3'-Cyclic GMP [periplasm] => 2',3'-Cyclic GMP [extracellular space]
   Genes: ompN [b1377] or phoE [b0241] or ompC [b2215] or ompF [b0929]
   MetaNetX MNXR94721

36. 23cUMP transport via diffusion (extracellular to periplasm)
   2',3'-Cyclic UMP [extracellular space] => 2',3'-Cyclic UMP [periplasm]
   Genes: ompC [b2215] or ompF [b0929] or ompN [b1377] or phoE [b0241]
   MetaNetX MNXR94726

37. 23cUMP transport via diffusion (extracellular to periplasm)
   2',3'-Cyclic UMP [periplasm] => 2',3'-Cyclic UMP [extracellular space]
   Genes: ompC [b2215] or ompF [b0929] or ompN [b1377] or phoE [b0241]
   MetaNetX MNXR94726

38. 2,3-diaminopropionate transport via diffusion
   2,3-diaminopropionate [extracellular space] => 2,3-diaminopropionate [periplasm]
   Genes: ompC [b2215] or ompF [b0929] or ompN [b1377] or phoE [b0241]
   MetaNetX MNXR94728

39. 2,3-diaminopropionate transport via diffusion
   2,3-diaminopropionate [periplasm] => 2,3-diaminopropionate [extracellular space]
   Genes: ompC [b2215] or ompF [b0929] or ompN [b1377] or phoE [b0241]
   MetaNetX MNXR94728

40. Meso-2,6-Diaminoheptanedioate transport via diffusion (extracellular to periplasm)
   Meso-2,6-Diaminoheptanedioate [extracellular space] => Meso-2,6-Diaminoheptanedioate [periplasm]
   Genes: ompN [b1377] or phoE [b0241] or ompC [b2215] or ompF [b0929]
   MetaNetX MNXR94741

41. Meso-2,6-Diaminoheptanedioate transport via diffusion (extracellular to periplasm)
   Meso-2,6-Diaminoheptanedioate [periplasm] => Meso-2,6-Diaminoheptanedioate [extracellular space]
   Genes: ompN [b1377] or phoE [b0241] or ompC [b2215] or ompF [b0929]
   MetaNetX MNXR94741

42. Dihydroxyphenylacetaldehyde transport via diffusion (extracellular to periplasm)
   3,4-Dihydroxyphenylacetaldehyde [extracellular space] => 3,4-Dihydroxyphenylacetaldehyde [periplasm]
   Genes: ompC [b2215] or phoE [b0241] or ompN [b1377] or ompF [b0929]
   MetaNetX MNXR94848

43. Dihydroxyphenylacetaldehyde transport via diffusion (extracellular to periplasm)
   3,4-Dihydroxyphenylacetaldehyde [periplasm] => 3,4-Dihydroxyphenylacetaldehyde [extracellular space]
   Genes: ompC [b2215] or phoE [b0241] or ompN [b1377] or ompF [b0929]
   MetaNetX MNXR94848

44. 3AMP transport via diffusion (extracellular to periplasm)
   3 AMP [extracellular space] => 3 AMP [periplasm]
   Genes: ompN [b1377] or ompF [b0929] or phoE [b0241] or ompC [b2215]
   MetaNetX MNXR94857

45. 3AMP transport via diffusion (extracellular to periplasm)
   3 AMP [periplasm] => 3 AMP [extracellular space]
   Genes: ompN [b1377] or ompF [b0929] or phoE [b0241] or ompC [b2215]
   MetaNetX MNXR94857

46. 3CMP transport via diffusion (extracellular to periplasm)
   3 CMP [extracellular space] => 3 CMP [periplasm]
   Genes: ompN [b1377] or ompF [b0929] or ompC [b2215] or phoE [b0241]
   MetaNetX MNXR94861

47. 3CMP transport via diffusion (extracellular to periplasm)
   3 CMP [periplasm] => 3 CMP [extracellular space]
   Genes: ompN [b1377] or ompF [b0929] or ompC [b2215] or phoE [b0241]
   MetaNetX MNXR94861

48. 3GMP transport via diffusion (extracellular to periplasm)
   Guanosine 3 phosphate [extracellular space] => Guanosine 3 phosphate [periplasm]
   Genes: ompF [b0929] or ompC [b2215] or phoE [b0241] or ompN [b1377]
   MetaNetX MNXR94868

49. 3GMP transport via diffusion (extracellular to periplasm)
   Guanosine 3 phosphate [periplasm] => Guanosine 3 phosphate [extracellular space]
   Genes: ompF [b0929] or ompC [b2215] or phoE [b0241] or ompN [b1377]
   MetaNetX MNXR94868

50. LalaDgluMdap (tripeptide) transport via diffusion (extracellular to periplasm)
   L-alanine-D-glutamate-meso-2,6-diaminoheptanedioate [extracellular space] => L-alanine-D-glutamate-meso-2,6-diaminoheptanedioate [periplasm]
   Genes: ompC [b2215] or ompF [b0929] or ompN [b1377] or phoE [b0241]
   MetaNetX MNXR94971

51. LalaDgluMdap (tripeptide) transport via diffusion (extracellular to periplasm)
   L-alanine-D-glutamate-meso-2,6-diaminoheptanedioate [periplasm] => L-alanine-D-glutamate-meso-2,6-diaminoheptanedioate [extracellular space]
   Genes: ompC [b2215] or ompF [b0929] or ompN [b1377] or phoE [b0241]
   MetaNetX MNXR94971

52. 3UMP transport via diffusion (extracellular to periplasm)
   3 UMP [extracellular space] => 3 UMP [periplasm]
   Genes: ompN [b1377] or phoE [b0241] or ompC [b2215] or ompF [b0929]
   MetaNetX MNXR94983

53. 3UMP transport via diffusion (extracellular to periplasm)
   3 UMP [periplasm] => 3 UMP [extracellular space]
   Genes: ompN [b1377] or phoE [b0241] or ompC [b2215] or ompF [b0929]
   MetaNetX MNXR94983

54. 4-hydroxyphenylacetaldehyde transport via diffusion (extracellular to periplasm)
   4-Hydroxyphenylacetaldehyde [extracellular space] => 4-Hydroxyphenylacetaldehyde [periplasm]
   Genes: phoE [b0241] or ompC [b2215] or ompN [b1377] or ompF [b0929]
   MetaNetX MNXR95017

55. 4-hydroxyphenylacetaldehyde transport via diffusion (extracellular to periplasm)
   4-Hydroxyphenylacetaldehyde [periplasm] => 4-Hydroxyphenylacetaldehyde [extracellular space]
   Genes: phoE [b0241] or ompC [b2215] or ompN [b1377] or ompF [b0929]
   MetaNetX MNXR95017

56. LalaDgluMdapDala (pentapeptide) transport via diffusion (extracellular to periplasm)
   L-alanine-D-glutamate-meso-2,6-diaminoheptanedioate-D-alanine [extracellular space] => L-alanine-D-glutamate-meso-2,6-diaminoheptanedioate-D-alanine [periplasm]
   Genes: phoE [b0241] or ompN [b1377] or ompC [b2215] or ompF [b0929]
   MetaNetX MNXR95051

57. LalaDgluMdapDala (pentapeptide) transport via diffusion (extracellular to periplasm)
   L-alanine-D-glutamate-meso-2,6-diaminoheptanedioate-D-alanine [periplasm] => L-alanine-D-glutamate-meso-2,6-diaminoheptanedioate-D-alanine [extracellular space]
   Genes: phoE [b0241] or ompN [b1377] or ompC [b2215] or ompF [b0929]
   MetaNetX MNXR95051

58. 5-Dehydro-D-gluconate transport via diffusion (extracellular to periplasm)
   5-Dehydro-D-gluconate [extracellular space] => 5-Dehydro-D-gluconate [periplasm]
   Genes: ompN [b1377] or ompF [b0929] or phoE [b0241] or ompC [b2215]
   MetaNetX MNXR95067

59. 5-Dehydro-D-gluconate transport via diffusion (extracellular to periplasm)
   5-Dehydro-D-gluconate [periplasm] => 5-Dehydro-D-gluconate [extracellular space]
   Genes: ompN [b1377] or ompF [b0929] or phoE [b0241] or ompC [b2215]
   MetaNetX MNXR95067

60. 4-aminobutyrate transport via diffusion (extracellular to periplasm)
   4-Aminobutanoate [extracellular space] => 4-Aminobutanoate [periplasm]
   Genes: ompN [b1377] or ompF [b0929] or phoE [b0241] or ompC [b2215]
   MetaNetX MNXR94993

61. 4-aminobutyrate transport via diffusion (extracellular to periplasm)
   4-Aminobutanoate [periplasm] => 4-Aminobutanoate [extracellular space]
   Genes: ompN [b1377] or ompF [b0929] or phoE [b0241] or ompC [b2215]
   MetaNetX MNXR94993

62. Acetoacetate transport via diffusion (extracellular to periplasm)
   Acetoacetate [extracellular space] => Acetoacetate [periplasm]
   Genes: ompN [b1377] or phoE [b0241] or ompC [b2215] or ompF [b0929]
   MetaNetX MNXR95208

63. Acetoacetate transport via diffusion (extracellular to periplasm)
   Acetoacetate [periplasm] => Acetoacetate [extracellular space]
   Genes: ompN [b1377] or phoE [b0241] or ompC [b2215] or ompF [b0929]
   MetaNetX MNXR95208

64. Acetaldehyde transport via diffusion (extracellular to periplasm)
   Acetaldehyde [extracellular space] => Acetaldehyde [periplasm]
   Genes: ompC [b2215] or ompF [b0929] or phoE [b0241] or ompN [b1377]
   MetaNetX MNXR95212

65. Acetaldehyde transport via diffusion (extracellular to periplasm)
   Acetaldehyde [periplasm] => Acetaldehyde [extracellular space]
   Genes: ompC [b2215] or ompF [b0929] or phoE [b0241] or ompN [b1377]
   MetaNetX MNXR95212

66. N-acetyl-D-galactosamine 1-phosphate transport via diffusion (extracellular to periplasm)
   N-Acetyl-D-galactosamine 1-phosphate [extracellular space] => N-Acetyl-D-galactosamine 1-phosphate [periplasm]
   Genes: ompC [b2215] or ompF [b0929] or ompN [b1377] or phoE [b0241]
   MetaNetX MNXR95234

67. N-acetyl-D-galactosamine 1-phosphate transport via diffusion (extracellular to periplasm)
   N-Acetyl-D-galactosamine 1-phosphate [periplasm] => N-Acetyl-D-galactosamine 1-phosphate [extracellular space]
   Genes: ompC [b2215] or ompF [b0929] or ompN [b1377] or phoE [b0241]
   MetaNetX MNXR95234

68. N-acetyl-D-galactosamine transport via diffusion (extracellular to periplasm)
   N-Acetyl-D-galactosamine [extracellular space] => N-Acetyl-D-galactosamine [periplasm]
   Genes: phoE [b0241] or ompN [b1377] or ompC [b2215] or ompF [b0929]
   MetaNetX MNXR95244

69. N-acetyl-D-galactosamine transport via diffusion (extracellular to periplasm)
   N-Acetyl-D-galactosamine [periplasm] => N-Acetyl-D-galactosamine [extracellular space]
   Genes: phoE [b0241] or ompN [b1377] or ompC [b2215] or ompF [b0929]
   MetaNetX MNXR95244

70. N-acetyl-D-glucosamine 1-phosphate transport via diffusion (extracellular to periplasm)
   N-Acetyl-D-glucosamine 1-phosphate [extracellular space] => N-Acetyl-D-glucosamine 1-phosphate [periplasm]
   Genes: ompN [b1377] or ompF [b0929] or ompC [b2215] or phoE [b0241]
   MetaNetX MNXR95246

71. N-acetyl-D-glucosamine 1-phosphate transport via diffusion (extracellular to periplasm)
   N-Acetyl-D-glucosamine 1-phosphate [periplasm] => N-Acetyl-D-glucosamine 1-phosphate [extracellular space]
   Genes: ompN [b1377] or ompF [b0929] or ompC [b2215] or phoE [b0241]
   MetaNetX MNXR95246

72. N-Acetyl-D-glucosamine transport via diffusion (extracellular to periplasm)
   N-Acetyl-D-glucosamine [extracellular space] => N-Acetyl-D-glucosamine [periplasm]
   Genes: ompC [b2215] or ompF [b0929] or phoE [b0241] or ompN [b1377]
   MetaNetX MNXR95252

73. N-Acetyl-D-glucosamine transport via diffusion (extracellular to periplasm)
   N-Acetyl-D-glucosamine [periplasm] => N-Acetyl-D-glucosamine [extracellular space]
   Genes: ompC [b2215] or ompF [b0929] or phoE [b0241] or ompN [b1377]
   MetaNetX MNXR95252

74. N-acetyl-D-mannosamine transport via diffusion (extracellular to periplasm)
   N-Acetyl-D-mannosamine [extracellular space] => N-Acetyl-D-mannosamine [periplasm]
   Genes: ompN [b1377] or ompF [b0929] or ompC [b2215] or phoE [b0241]
   MetaNetX MNXR95277

75. N-acetyl-D-mannosamine transport via diffusion (extracellular to periplasm)
   N-Acetyl-D-mannosamine [periplasm] => N-Acetyl-D-mannosamine [extracellular space]
   Genes: ompN [b1377] or ompF [b0929] or ompC [b2215] or phoE [b0241]
   MetaNetX MNXR95277

76. O-Acetyl-L-serine transport via diffusion (extracellular to periplasm)
   O-Acetyl-L-serine [extracellular space] => O-Acetyl-L-serine [periplasm]
   Genes: ompC [b2215] or ompF [b0929] or ompN [b1377] or phoE [b0241]
   MetaNetX MNXR95416

77. O-Acetyl-L-serine transport via diffusion (extracellular to periplasm)
   O-Acetyl-L-serine [periplasm] => O-Acetyl-L-serine [extracellular space]
   Genes: ompC [b2215] or ompF [b0929] or ompN [b1377] or phoE [b0241]
   MetaNetX MNXR95416

78. Acetate transport via diffusion (extracellular to periplasm)
   Acetate [extracellular space] => Acetate [periplasm]
   Genes: ompC [b2215] or ompF [b0929] or ompN [b1377] or phoE [b0241]
   MetaNetX MNXR95431

79. Acetate transport via diffusion (extracellular to periplasm)
   Acetate [periplasm] => Acetate [extracellular space]
   Genes: ompC [b2215] or ompF [b0929] or ompN [b1377] or phoE [b0241]
   MetaNetX MNXR95431

80. Adenine transport via diffusion (extracellular to periplasm)
   Adenine [extracellular space] => Adenine [periplasm]
   Genes: phoE [b0241] or ompC [b2215] or ompN [b1377] or ompF [b0929]
   MetaNetX MNXR95445

81. Adenine transport via diffusion (extracellular to periplasm)
   Adenine [periplasm] => Adenine [extracellular space]
   Genes: phoE [b0241] or ompC [b2215] or ompN [b1377] or ompF [b0929]
   MetaNetX MNXR95445

82. Agmatine transport via diffusion (extracellular to periplasm)
   Agmatine [extracellular space] => Agmatine [periplasm]
   Genes: phoE [b0241] or ompC [b2215] or ompN [b1377] or ompF [b0929]
   MetaNetX MNXR95556

83. Agmatine transport via diffusion (extracellular to periplasm)
   Agmatine [periplasm] => Agmatine [extracellular space]
   Genes: phoE [b0241] or ompC [b2215] or ompN [b1377] or ompF [b0929]
   MetaNetX MNXR95556

84. Alpha-ketoglutarate transport via diffusion (extracellular to periplasm)
   2-Oxoglutarate [extracellular space] => 2-Oxoglutarate [periplasm]
   Genes: ompN [b1377] or ompF [b0929] or ompC [b2215] or phoE [b0241]
   MetaNetX MNXR95663

85. Alpha-ketoglutarate transport via diffusion (extracellular to periplasm)
   2-Oxoglutarate [periplasm] => 2-Oxoglutarate [extracellular space]
   Genes: ompN [b1377] or ompF [b0929] or ompC [b2215] or phoE [b0241]
   MetaNetX MNXR95663

86. D-alanyl-D-alanine (DalaDala) transport via diffusion (extracellular to periplasm)
   D-Alanyl-D-alanine [extracellular space] => D-Alanyl-D-alanine [periplasm]
   Genes: phoE [b0241] or ompC [b2215] or ompN [b1377] or ompF [b0929]
   MetaNetX MNXR95679

87. D-alanyl-D-alanine (DalaDala) transport via diffusion (extracellular to periplasm)
   D-Alanyl-D-alanine [periplasm] => D-Alanyl-D-alanine [extracellular space]
   Genes: phoE [b0241] or ompC [b2215] or ompN [b1377] or ompF [b0929]
   MetaNetX MNXR95679

88. L-alanine transport via diffusion (extracellular to periplasm)
   L-Alanine [extracellular space] => L-Alanine [periplasm]
   Genes: ompC [b2215] or ompF [b0929] or ompN [b1377] or phoE [b0241]
   MetaNetX MNXR95706

89. L-alanine transport via diffusion (extracellular to periplasm)
   L-Alanine [periplasm] => L-Alanine [extracellular space]
   Genes: ompC [b2215] or ompF [b0929] or ompN [b1377] or phoE [b0241]
   MetaNetX MNXR95706

90. Allantoin transport via diffusion (extracellular to periplasm)
   Allantoin [extracellular space] => Allantoin [periplasm]
   Genes: phoE [b0241] or ompC [b2215] or ompN [b1377] or ompF [b0929]
   MetaNetX MNXR95771

91. Allantoin transport via diffusion (extracellular to periplasm)
   Allantoin [periplasm] => Allantoin [extracellular space]
   Genes: phoE [b0241] or ompC [b2215] or ompN [b1377] or ompF [b0929]
   MetaNetX MNXR95771

92. Allose transport via diffusion (extracellular to periplasm)
   D-Allose [extracellular space] => D-Allose [periplasm]
   Genes: phoE [b0241] or ompC [b2215] or ompN [b1377] or ompF [b0929]
   MetaNetX MNXR95776

93. Allose transport via diffusion (extracellular to periplasm)
   D-Allose [periplasm] => D-Allose [extracellular space]
   Genes: phoE [b0241] or ompC [b2215] or ompN [b1377] or ompF [b0929]
   MetaNetX MNXR95776

94. GlcNAc-anhMurNAc transport via diffusion (extracellular to periplasm)
   N-Acetyl-D-glucosamine(anhydrous)N-Acetylmuramic acid [extracellular space] => N-Acetyl-D-glucosamine(anhydrous)N-Acetylmuramic acid [periplasm]
   Genes: ompC [b2215] or ompF [b0929] or ompN [b1377] or phoE [b0241]
   MetaNetX MNXR95839

95. GlcNAc-anhMurNAc transport via diffusion (extracellular to periplasm)
   N-Acetyl-D-glucosamine(anhydrous)N-Acetylmuramic acid [periplasm] => N-Acetyl-D-glucosamine(anhydrous)N-Acetylmuramic acid [extracellular space]
   Genes: ompC [b2215] or ompF [b0929] or ompN [b1377] or phoE [b0241]
   MetaNetX MNXR95839

96. L-arabinose transport via diffusion (extracellular to periplasm)
   L-Arabinose [extracellular space] => L-Arabinose [periplasm]
   Genes: ompC [b2215] or phoE [b0241] or ompN [b1377] or ompF [b0929]
   MetaNetX MNXR95913

97. L-arabinose transport via diffusion (extracellular to periplasm)
   L-Arabinose [periplasm] => L-Arabinose [extracellular space]
   Genes: ompC [b2215] or phoE [b0241] or ompN [b1377] or ompF [b0929]
   MetaNetX MNXR95913

98. L-arginine transport via diffusion (extracellular to periplasm)
   L-Arginine [extracellular space] => L-Arginine [periplasm]
   Genes: ompC [b2215] or phoE [b0241] or ompN [b1377] or ompF [b0929]
   MetaNetX MNXR95951

99. L-arginine transport via diffusion (extracellular to periplasm)
   L-Arginine [periplasm] => L-Arginine [extracellular space]
   Genes: ompC [b2215] or phoE [b0241] or ompN [b1377] or ompF [b0929]
   MetaNetX MNXR95951

100. L-ascorbate transport via diffusion (extracellular to periplasm)
   L-Ascorbate [extracellular space] => L-Ascorbate [periplasm]
   Genes: ompC [b2215] or phoE [b0241] or ompN [b1377] or ompF [b0929]
   MetaNetX MNXR96048

101. L-ascorbate transport via diffusion (extracellular to periplasm)
   L-Ascorbate [periplasm] => L-Ascorbate [extracellular space]
   Genes: ompC [b2215] or phoE [b0241] or ompN [b1377] or ompF [b0929]
   MetaNetX MNXR96048

102. L-asparagine transport via diffusion (extracellular to periplasm)
   L-Asparagine [extracellular space] => L-Asparagine [periplasm]
   Genes: ompN [b1377] or ompF [b0929] or ompC [b2215] or phoE [b0241]
   MetaNetX MNXR96069

103. L-asparagine transport via diffusion (extracellular to periplasm)
   L-Asparagine [periplasm] => L-Asparagine [extracellular space]
   Genes: ompN [b1377] or ompF [b0929] or ompC [b2215] or phoE [b0241]
   MetaNetX MNXR96069

104. Arsenite transport via diffusion (extracellular to periplasm)
   Arsenite [extracellular space] => Arsenite [periplasm]
   Genes: ompC [b2215] or phoE [b0241] or ompN [b1377] or ompF [b0929]
   MetaNetX MNXR96073

105. Arsenite transport via diffusion (extracellular to periplasm)
   Arsenite [periplasm] => Arsenite [extracellular space]
   Genes: ompC [b2215] or phoE [b0241] or ompN [b1377] or ompF [b0929]
   MetaNetX MNXR96073

106. L-aspartate transport via diffusion (extracellular to periplasm)
   L-Aspartate [extracellular space] => L-Aspartate [periplasm]
   Genes: ompC [b2215] or phoE [b0241] or ompN [b1377] or ompF [b0929]
   MetaNetX MNXR96107

107. L-aspartate transport via diffusion (extracellular to periplasm)
   L-Aspartate [periplasm] => L-Aspartate [extracellular space]
   Genes: ompC [b2215] or phoE [b0241] or ompN [b1377] or ompF [b0929]
   MetaNetX MNXR96107

108. Beta-alanine transport via diffusion (extracellular to periplasm)
   Beta-Alanine [extracellular space] => Beta-Alanine [periplasm]
   Genes: ompN [b1377] or ompF [b0929] or ompC [b2215] or phoE [b0241]
   MetaNetX MNXR95682

109. Beta-alanine transport via diffusion (extracellular to periplasm)
   Beta-Alanine [periplasm] => Beta-Alanine [extracellular space]
   Genes: ompN [b1377] or ompF [b0929] or ompC [b2215] or phoE [b0241]
   MetaNetX MNXR95682

110. Butanesulfonate transport via diffusion (extracellular to periplasm)
   Butanesulfonate [extracellular space] => Butanesulfonate [periplasm]
   Genes: ompC [b2215] or ompF [b0929] or phoE [b0241] or ompN [b1377]
   MetaNetX MNXR96351

111. Butanesulfonate transport via diffusion (extracellular to periplasm)
   Butanesulfonate [periplasm] => Butanesulfonate [extracellular space]
   Genes: ompC [b2215] or ompF [b0929] or phoE [b0241] or ompN [b1377]
   MetaNetX MNXR96351

112. Butyrate transport via diffusion (extracellular to periplasm)
   Butyrate (n-C4:0) [extracellular space] => Butyrate (n-C4:0) [periplasm]
   Genes: ompN [b1377] or ompF [b0929] or ompC [b2215] or phoE [b0241]
   MetaNetX MNXR96352

113. Butyrate transport via diffusion (extracellular to periplasm)
   Butyrate (n-C4:0) [periplasm] => Butyrate (n-C4:0) [extracellular space]
   Genes: ompN [b1377] or ompF [b0929] or ompC [b2215] or phoE [b0241]
   MetaNetX MNXR96352

114. Calcium (Ca+2) transport via diffusion (extracellular to periplasm), EC 3.6.3.8
   Calcium [extracellular space] => Calcium [periplasm]
   Genes: ompC [b2215] or phoE [b0241] or ompN [b1377] or ompF [b0929]
   MetaNetX MNXR96436

115. Calcium (Ca+2) transport via diffusion (extracellular to periplasm), EC 3.6.3.8
   Calcium [periplasm] => Calcium [extracellular space]
   Genes: ompC [b2215] or phoE [b0241] or ompN [b1377] or ompF [b0929]
   MetaNetX MNXR96436

116. Cadmium (Cd+2) transport via diffusion (extracellular to periplasm)
   Cadmium [extracellular space] => Cadmium [periplasm]
   Genes: ompC [b2215] or phoE [b0241] or ompN [b1377] or ompF [b0929]
   MetaNetX MNXR96499

117. Cadmium (Cd+2) transport via diffusion (extracellular to periplasm)
   Cadmium [periplasm] => Cadmium [extracellular space]
   Genes: ompC [b2215] or phoE [b0241] or ompN [b1377] or ompF [b0929]
   MetaNetX MNXR96499

118. L-Cysteinylglycine transport via diffusion (extracellular to periplasm)
   Cys Gly [extracellular space] => Cys Gly [periplasm]
   Genes: ompC [b2215] or ompF [b0929] or ompN [b1377] or phoE [b0241]
   MetaNetX MNXR96658

119. L-Cysteinylglycine transport via diffusion (extracellular to periplasm)
   Cys Gly [periplasm] => Cys Gly [extracellular space]
   Genes: ompC [b2215] or ompF [b0929] or ompN [b1377] or phoE [b0241]
   MetaNetX MNXR96658

120. Choline transport via diffusion (extracellular to periplasm)
   Choline [extracellular space] => Choline [periplasm]
   Genes: ompC [b2215] or phoE [b0241] or ompN [b1377] or ompF [b0929]
   MetaNetX MNXR96693

121. Choline transport via diffusion (extracellular to periplasm)
   Choline [periplasm] => Choline [extracellular space]
   Genes: ompC [b2215] or phoE [b0241] or ompN [b1377] or ompF [b0929]
   MetaNetX MNXR96693

122. Citrate transport via diffusion (extracellular to periplasm)
   Citrate [extracellular space] => Citrate [periplasm]
   Genes: ompN [b1377] or ompF [b0929] or ompC [b2215] or phoE [b0241]
   MetaNetX MNXR96756

123. Citrate transport via diffusion (extracellular to periplasm)
   Citrate [periplasm] => Citrate [extracellular space]
   Genes: ompN [b1377] or ompF [b0929] or ompC [b2215] or phoE [b0241]
   MetaNetX MNXR96756

124. Chloride (Cl-1) transport via diffusion (extracellular to periplasm)
   Chloride [extracellular space] => Chloride [periplasm]
   Genes: ompC [b2215] or ompF [b0929] or ompN [b1377] or phoE [b0241]
   MetaNetX MNXR96797

125. Chloride (Cl-1) transport via diffusion (extracellular to periplasm)
   Chloride [periplasm] => Chloride [extracellular space]
   Genes: ompC [b2215] or ompF [b0929] or ompN [b1377] or phoE [b0241]
   MetaNetX MNXR96797

126. Cobalt (Co+2) transport via diffusion (extracellular to periplasm)
   Co2+ [extracellular space] => Co2+ [periplasm]
   Genes: phoE [b0241] or ompN [b1377] or ompC [b2215] or ompF [b0929]
   MetaNetX MNXR96821

127. Cobalt (Co+2) transport via diffusion (extracellular to periplasm)
   Co2+ [periplasm] => Co2+ [extracellular space]
   Genes: phoE [b0241] or ompN [b1377] or ompC [b2215] or ompF [b0929]
   MetaNetX MNXR96821

128. L-carnitine transport via diffusion (extracellular to periplasm)
   L-Carnitine [extracellular space] => L-Carnitine [periplasm]
   Genes: ompC [b2215] or ompF [b0929] or ompN [b1377] or phoE [b0241]
   MetaNetX MNXR96906

129. L-carnitine transport via diffusion (extracellular to periplasm)
   L-Carnitine [periplasm] => L-Carnitine [extracellular space]
   Genes: ompC [b2215] or ompF [b0929] or ompN [b1377] or phoE [b0241]
   MetaNetX MNXR96906

130. Cytosine transport via diffusion (extracellular to periplasm)
   Cytosine [extracellular space] => Cytosine [periplasm]
   Genes: ompF [b0929] or phoE [b0241] or ompC [b2215] or ompN [b1377]
   MetaNetX MNXR96928

131. Cytosine transport via diffusion (extracellular to periplasm)
   Cytosine [periplasm] => Cytosine [extracellular space]
   Genes: ompF [b0929] or phoE [b0241] or ompC [b2215] or ompN [b1377]
   MetaNetX MNXR96928

132. Copper (Cu+2) transport via diffusion (extracellular to periplasm)
   Copper [extracellular space] => Copper [periplasm]
   Genes: ompN [b1377] or ompF [b0929] or phoE [b0241] or ompC [b2215]
   MetaNetX MNXR96951

133. Copper (Cu+2) transport via diffusion (extracellular to periplasm)
   Copper [periplasm] => Copper [extracellular space]
   Genes: ompN [b1377] or ompF [b0929] or phoE [b0241] or ompC [b2215]
   MetaNetX MNXR96951

134. Copper (Cu+1) transport via diffusion (extracellular to periplasm)
   Cu+ [extracellular space] => Cu+ [periplasm]
   Genes: ompN [b1377] or ompF [b0929] or phoE [b0241] or ompC [b2215]
   MetaNetX MNXR96954

135. Copper (Cu+1) transport via diffusion (extracellular to periplasm)
   Cu+ [periplasm] => Cu+ [extracellular space]
   Genes: ompN [b1377] or ompF [b0929] or phoE [b0241] or ompC [b2215]
   MetaNetX MNXR96954

136. Cyanide transport via diffusion (extracellular to periplasm)
   Hydrogen cyanide [extracellular space] => Hydrogen cyanide [periplasm]
   Genes: ompC [b2215] or ompF [b0929] or ompN [b1377] or phoE [b0241]
   MetaNetX MNXR96957

137. Cyanide transport via diffusion (extracellular to periplasm)
   Hydrogen cyanide [periplasm] => Hydrogen cyanide [extracellular space]
   Genes: ompC [b2215] or ompF [b0929] or ompN [b1377] or phoE [b0241]
   MetaNetX MNXR96957

138. Cyanate transport via diffusion (extracellular to periplasm)
   Cyanate [extracellular space] => Cyanate [periplasm]
   Genes: ompC [b2215] or ompF [b0929] or ompN [b1377] or phoE [b0241]
   MetaNetX MNXR96963

139. Cyanate transport via diffusion (extracellular to periplasm)
   Cyanate [periplasm] => Cyanate [extracellular space]
   Genes: ompC [b2215] or ompF [b0929] or ompN [b1377] or phoE [b0241]
   MetaNetX MNXR96963

140. D-cysteine transport via diffusion (extracellular to periplasm)
   D-Cysteine [extracellular space] => D-Cysteine [periplasm]
   Genes: phoE [b0241] or ompN [b1377] or ompC [b2215] or ompF [b0929]
   MetaNetX MNXR96997

141. D-cysteine transport via diffusion (extracellular to periplasm)
   D-Cysteine [periplasm] => D-Cysteine [extracellular space]
   Genes: phoE [b0241] or ompN [b1377] or ompC [b2215] or ompF [b0929]
   MetaNetX MNXR96997

142. L-cysteine transport via diffusion (extracellular to periplasm)
   L-Cysteine [extracellular space] => L-Cysteine [periplasm]
   Genes: ompC [b2215] or ompF [b0929] or phoE [b0241] or ompN [b1377]
   MetaNetX MNXR97029

143. L-cysteine transport via diffusion (extracellular to periplasm)
   L-Cysteine [periplasm] => L-Cysteine [extracellular space]
   Genes: ompC [b2215] or ompF [b0929] or phoE [b0241] or ompN [b1377]
   MetaNetX MNXR97029

144. Cytidine transport via diffusion (extracellular to periplasm)
   Cytidine [extracellular space] => Cytidine [periplasm]
   Genes: phoE [b0241] or ompC [b2215] or ompN [b1377] or ompF [b0929]
   MetaNetX MNXR97043

145. Cytidine transport via diffusion (extracellular to periplasm)
   Cytidine [periplasm] => Cytidine [extracellular space]
   Genes: phoE [b0241] or ompC [b2215] or ompN [b1377] or ompF [b0929]
   MetaNetX MNXR97043

146. D-Alanine transport via diffusion (extracellular to periplasm)
   D-Alanine [extracellular space] => D-Alanine [periplasm]
   Genes: ompC [b2215] or ompF [b0929] or phoE [b0241] or ompN [b1377]
   MetaNetX MNXR95702

147. D-Alanine transport via diffusion (extracellular to periplasm)
   D-Alanine [periplasm] => D-Alanine [extracellular space]
   Genes: ompC [b2215] or ompF [b0929] or phoE [b0241] or ompN [b1377]
   MetaNetX MNXR95702

148. DAMP transport via diffusion (extracellular to periplasm)
   DAMP [extracellular space] => DAMP [periplasm]
   Genes: ompC [b2215] or ompF [b0929] or phoE [b0241] or ompN [b1377]
   MetaNetX MNXR97136

149. DAMP transport via diffusion (extracellular to periplasm)
   DAMP [periplasm] => DAMP [extracellular space]
   Genes: ompC [b2215] or ompF [b0929] or phoE [b0241] or ompN [b1377]
   MetaNetX MNXR97136

150. 1,5-Diaminopentane transport via diffusion (extracellular to periplasm)
   1,5-Diaminopentane [extracellular space] => 1,5-Diaminopentane [periplasm]
   Genes: ompN [b1377] or phoE [b0241] or ompC [b2215] or ompF [b0929]
   MetaNetX MNXR97147

151. 1,5-Diaminopentane transport via diffusion (extracellular to periplasm)
   1,5-Diaminopentane [periplasm] => 1,5-Diaminopentane [extracellular space]
   Genes: ompN [b1377] or phoE [b0241] or ompC [b2215] or ompF [b0929]
   MetaNetX MNXR97147

152. Decanoate transport via diffusion (extracellular to periplasm)
   Decanoate (n-C10:0) [extracellular space] => Decanoate (n-C10:0) [periplasm]
   Genes: ompN [b1377] or phoE [b0241] or ompC [b2215] or ompF [b0929]
   MetaNetX MNXR97181

153. Decanoate transport via diffusion (extracellular to periplasm)
   Decanoate (n-C10:0) [periplasm] => Decanoate (n-C10:0) [extracellular space]
   Genes: ompN [b1377] or phoE [b0241] or ompC [b2215] or ompF [b0929]
   MetaNetX MNXR97181

154. DCMP transport via diffusion (extracellular to periplasm)
   DCMP [extracellular space] => DCMP [periplasm]
   Genes: ompN [b1377] or phoE [b0241] or ompC [b2215] or ompF [b0929]
   MetaNetX MNXR97186

155. DCMP transport via diffusion (extracellular to periplasm)
   DCMP [periplasm] => DCMP [extracellular space]
   Genes: ompN [b1377] or phoE [b0241] or ompC [b2215] or ompF [b0929]
   MetaNetX MNXR97186

156. 2-dehydro-3-deoxy-D-gluconate transport via diffusion (extracellular to periplasm)
   2-Dehydro-3-deoxy-D-gluconate [extracellular space] => 2-Dehydro-3-deoxy-D-gluconate [periplasm]
   Genes: phoE [b0241] or ompN [b1377] or ompC [b2215] or ompF [b0929]
   MetaNetX MNXR97215

157. 2-dehydro-3-deoxy-D-gluconate transport via diffusion (extracellular to periplasm)
   2-Dehydro-3-deoxy-D-gluconate [periplasm] => 2-Dehydro-3-deoxy-D-gluconate [extracellular space]
   Genes: phoE [b0241] or ompN [b1377] or ompC [b2215] or ompF [b0929]
   MetaNetX MNXR97215

158. DGMP transport via diffusion (extracellular to periplasm)
   DGMP [extracellular space] => DGMP [periplasm]
   Genes: ompN [b1377] or ompF [b0929] or ompC [b2215] or phoE [b0241]
   MetaNetX MNXR97322

159. DGMP transport via diffusion (extracellular to periplasm)
   DGMP [periplasm] => DGMP [extracellular space]
   Genes: ompN [b1377] or ompF [b0929] or ompC [b2215] or phoE [b0241]
   MetaNetX MNXR97322

160. Deoxyguanosine transport via diffusion (extracellular to periplasm)
   Deoxyguanosine [extracellular space] => Deoxyguanosine [periplasm]
   Genes: ompC [b2215] or ompF [b0929] or ompN [b1377] or phoE [b0241]
   MetaNetX MNXR97324

161. Deoxyguanosine transport via diffusion (extracellular to periplasm)
   Deoxyguanosine [periplasm] => Deoxyguanosine [extracellular space]
   Genes: ompC [b2215] or ompF [b0929] or ompN [b1377] or phoE [b0241]
   MetaNetX MNXR97324

162. Dihydroxyacetone transport via diffusion (extracellular to periplasm)
   Dihydroxyacetone [extracellular space] => Dihydroxyacetone [periplasm]
   Genes: ompC [b2215] or ompF [b0929] or phoE [b0241] or ompN [b1377]
   MetaNetX MNXR97367

163. Dihydroxyacetone transport via diffusion (extracellular to periplasm)
   Dihydroxyacetone [periplasm] => Dihydroxyacetone [extracellular space]
   Genes: ompC [b2215] or ompF [b0929] or phoE [b0241] or ompN [b1377]
   MetaNetX MNXR97367

164. DIMP transport via diffusion (extracellular to periplasm)
   DIMP C10H12N4O7P [extracellular space] => DIMP C10H12N4O7P [periplasm]
   Genes: ompF [b0929] or ompC [b2215] or phoE [b0241] or ompN [b1377]
   MetaNetX MNXR97463

165. DIMP transport via diffusion (extracellular to periplasm)
   DIMP C10H12N4O7P [periplasm] => DIMP C10H12N4O7P [extracellular space]
   Genes: ompF [b0929] or ompC [b2215] or phoE [b0241] or ompN [b1377]
   MetaNetX MNXR97463

166. Deoxyinosine transport via diffusion (extracellular to periplasm)
   Deoxyinosine [extracellular space] => Deoxyinosine [periplasm]
   Genes: phoE [b0241] or ompN [b1377] or ompC [b2215] or ompF [b0929]
   MetaNetX MNXR97466

Subsystem: Transport, Outer Membrane Porin